# Pyruvate metabolism - Pteropus vampyrus (Indian flying fox)
KEGG pathway pgig00620
Organism: Pteropus vampyrus (Indian flying fox) (Eukaryotes > Animals > Mammals > Chiroptera)
Genes are placed on KEGG's reference pathway by orthology. The organism may not use every step.
Class: Metabolism > Carbohydrate metabolism

Pyruvate oxidation, pyruvate => acetyl-CoA (module M00307, complete in this genome):
Step 1: Pyruvate + Thiamin diphosphate => 2-(alpha-Hydroxyethyl)thiamine diphosphate. Pyruvate + Thiamin diphosphate <=> 2-(alpha-Hydroxyethyl)thiamine diphosphate + CO2 (R00014, EC 1.2.4.1). Catalysed by pyruvate dehydrogenase E1 component subunit alpha: PDHA2 (120587979), PDHA1 (120594235); pyruvate dehydrogenase E1 component subunit beta: PDHB (120599500).
Step 2: 2-(alpha-Hydroxyethyl)thiamine diphosphate + Enzyme N6-(lipoyl)lysine <=> [Dihydrolipoyllysine-residue acetyltransferase] S-acetyldihydrolipoyllysine + Thiamin diphosphate (R03270, EC 1.2.4.1). Catalysed by pyruvate dehydrogenase E1 component subunit alpha: PDHA2, PDHA1; pyruvate dehydrogenase E1 component subunit beta: PDHB.
Step 3: [Dihydrolipoyllysine-residue acetyltransferase] S-acetyldihydrolipoyllysine <=> Acetyl-CoA + Enzyme N6-(dihydrolipoyl)lysine. Acetyl-CoA + Enzyme N6-(dihydrolipoyl)lysine <=> CoA + [Dihydrolipoyllysine-residue acetyltransferase] S-acetyldihydrolipoyllysine (R02569, EC 2.3.1.12). Catalysed by pyruvate dehydrogenase E2 component (dihydrolipoyllysine-residue acetyltransferase): DLAT (120621988).
Alternative to steps 1-3: Pyruvate => Acetyl-CoA. Pyruvate + CoA + NAD+ <=> Acetyl-CoA + CO2 + NADH + H+ (R00209, EC 1.2.1.104). Catalysed by pyruvate dehydrogenase E1 component subunit alpha: PDHA2, PDHA1; pyruvate dehydrogenase E1 component subunit beta: PDHB; dihydrolipoyl dehydrogenase: DLD (120591584); pyruvate dehydrogenase E2 component (dihydrolipoyllysine-residue acetyltransferase): DLAT.
Step 4: Enzyme N6-(dihydrolipoyl)lysine <=> Enzyme N6-(lipoyl)lysine. Enzyme N6-(dihydrolipoyl)lysine + NAD+ <=> Enzyme N6-(lipoyl)lysine + NADH + H+ (R07618, EC 1.8.1.4). Catalysed by dihydrolipoyl dehydrogenase: DLD.

Further reactions:
(S)-Malate <=> Pyruvate + CO2. (S)-Malate + NADP+ <=> Pyruvate + CO2 + NADPH + H+ (R00216, EC 1.1.1.40). Catalysed by malate dehydrogenase (oxaloacetate-decarboxylating)(NADP+): ME3 (120590447), ME1 (120594780).
Oxaloacetate <=> (S)-Malate. (S)-Malate + NAD+ <=> Oxaloacetate + NADH + H+ (R00342, EC 1.1.1.37). Catalysed by malate dehydrogenase: MDH1 (120621590); malate dehydrogenase: MDH2 (120591708).
Phosphoenolpyruvate => Pyruvate. ATP + Pyruvate <=> ADP + Phosphoenolpyruvate (R00200, EC 2.7.1.40). Catalysed by pyruvate kinase: PKM (120597892); pyruvate kinase isozymes R/L: PKLR (120592122).
Acetyl phosphate => Acetate. Acetyl phosphate + H2O <=> Acetate + Orthophosphate (R00317, EC 3.6.1.7). Catalysed by acylphosphatase: ACYP1 (120619515), ACYP2 (120621646).
Acetyl-CoA => Acetate. Acetyl-CoA + H2O <=> CoA + Acetate (R00227, EC 3.1.2.1). Catalysed by acetyl-CoA hydrolase: ACOT12 (120612585).
Acetate <=> Acetyl adenylate. ATP + Acetate <=> Diphosphate + Acetyl adenylate (R00316, EC 6.2.1.1). Catalysed by acetyl-CoA synthetase: ACSS2 (120603579), ACSS1 (120603837).
Acetyl adenylate <=> Acetyl-CoA. Acetyl adenylate + CoA <=> AMP + Acetyl-CoA (R00236, EC 6.2.1.1). Catalysed by acetyl-CoA synthetase: ACSS2, ACSS1.
Acetyl-CoA => Acetoacetyl-CoA. 2 Acetyl-CoA <=> CoA + Acetoacetyl-CoA (R00238, EC 2.3.1.9). Catalysed by acetyl-CoA C-acetyltransferase: ACAT2 (120611440), ACAT1 (120619033).
(S)-Malate <=> Pyruvate. (S)-Malate + NAD+ <=> Pyruvate + CO2 + NADH + H+ (R00214, EC 1.1.1.38). Catalysed by malate dehydrogenase (oxaloacetate-decarboxylating): ME2 (120585170).
Pyruvate => Oxaloacetate. ATP + Pyruvate + HCO3- <=> ADP + Orthophosphate + Oxaloacetate (R00344, EC 6.4.1.1). Catalysed by pyruvate carboxylase: PC (120584778).
Acetyl-CoA => Malonyl-CoA. ATP + Acetyl-CoA + HCO3- <=> ADP + Orthophosphate + Malonyl-CoA (R00742, EC 6.4.1.2). Catalysed by acetyl-CoA carboxylase / biotin carboxylase 2: ACACB (120601871); acetyl-CoA carboxylase / biotin carboxylase 1: ACACA (120621151).
(R)-Lactate => Pyruvate. (R)-Lactate + 2 Ferricytochrome c <=> Pyruvate + 2 Ferrocytochrome c + 2 H+ (R00197, EC 1.1.2.4). Catalysed by D-lactate dehydrogenase (cytochrome): LDHD (120617370).
Phosphoenolpyruvate => Pyruvate. Nucleoside triphosphate + Pyruvate <=> NDP + Phosphoenolpyruvate (R02320, EC 2.7.1.40). Catalysed by pyruvate kinase: PKM; pyruvate kinase isozymes R/L: PKLR.
Oxaloacetate <=> Phosphoenolpyruvate. GTP + Oxaloacetate <=> GDP + Phosphoenolpyruvate + CO2 (R00431, EC 4.1.1.32). Catalysed by phosphoenolpyruvate carboxykinase (GTP): PCK1 (120603862), PCK2 (120608500).
Oxaloacetate <=> Phosphoenolpyruvate. ITP + Oxaloacetate <=> IDP + Phosphoenolpyruvate + CO2 (R00726, EC 4.1.1.32). Catalysed by phosphoenolpyruvate carboxykinase (GTP): PCK1, PCK2.
(S)-Malate <=> Fumarate. (S)-Malate <=> Fumarate + H2O (R01082, EC 4.2.1.2). Catalysed by fumarate hydratase, class II: FH (120619061).
(S)-Lactate <=> Pyruvate. (S)-Lactate + NAD+ <=> Pyruvate + NADH + H+ (R00703, EC 1.1.1.27). Catalysed by L-lactate dehydrogenase: LDHA (120604536), 120604563, LDHAL6B (120611412), LDHB (120618368).
Ethanol <=> Acetaldehyde. Ethanol + NADP+ <=> Acetaldehyde + NADPH + H+ (R00746, EC 1.1.1.2). Catalysed by alcohol dehydrogenase (NADP+): AKR1A1 (120620095).
Acetaldehyde <=> Acetate. Acetaldehyde + NAD+ + H2O <=> Acetate + NADH + H+ (R00710, EC 1.2.1.3). Catalysed by aldehyde dehydrogenase (NAD+): ALDH3A2 (120589829), ALDH1B1 (120597633), ALDH16A1 (120615552), ALDH2 (120616102); aldehyde dehydrogenase family 9 member A1: ALDH9A1 (120617722); aldehyde dehydrogenase family 7 member A1: ALDH7A1 (120590904).
Ethanol <=> Acetaldehyde. Ethanol + NAD+ <=> Acetaldehyde + NADH + H+ (R00754, EC 1.1.1.1). Catalysed by S-(hydroxymethyl)glutathione dehydrogenase / alcohol dehydrogenase: ADH5 (120588340); alcohol dehydrogenase 1/7: 120588343; alcohol dehydrogenase 4: ADH4 (120588342).
(R)-S-Lactoylglutathione => (R)-Lactate. (R)-S-Lactoylglutathione + H2O <=> Glutathione + (R)-Lactate (R01736, EC 3.1.2.6). Catalysed by hydroxyacylglutathione hydrolase: HAGH (120620231).
(R)-Lactaldehyde <=> Methylglyoxal. (R)-Lactaldehyde + NAD+ <=> Methylglyoxal + NADH + H+ (R02527, EC 1.1.1.79). Catalysed by glyoxylate/hydroxypyruvate reductase: GRHPR (120597871).
(R)-S-Lactoylglutathione <=> Methylglyoxal. (R)-S-Lactoylglutathione <=> Glutathione + Methylglyoxal (R02530, EC 4.4.1.5). Catalysed by lactoylglutathione lyase: GLO1 (120597549).

Modules complete in this genome:
Pyruvate oxidation, pyruvate => acetyl-CoA (M00307)
